Tryptophan metabolism in Streptococcus mutans serotype c (strain ATCC 700610 / UA159)
Subsystem of Path2Models BMID000000141469, a genome-scale metabolic model of Streptococcus mutans serotype c (strain ATCC 700610 / UA159). It holds 8 reactions and 5 genes.
The model assigns no subsystems; reactions are grouped by the KEGG pathway of their KEGG reaction, so a group may be only a fragment of its pathway. Arrows are two-way because the pipeline did not curate directions.

reaction | equation | compartment | EC | gene rule | PMID
N-Formylanthranilate amidohydrolase | H2O + N-formylanthranilate <-> H(+) + anthranilate + formate | intracellular | 3.5.1.9 | SMU_1172c | -
N-Formyl-L-kynurenine amidohydrolase | H(+) + L-kynurenine zwitterion + formate <-> N-formyl-L-kynurenine zwitterion + H2O | intracellular | 3.5.1.9 | SMU_1172c | -
Aryl-formylamine amidohydrolase | H2O + 5-hydroxy-N-formylkynurenine <-> H(+) + 5-hydroxy-L-kynurenine + formate | intracellular | 3.5.1.9 | SMU_1172c | -
Indole-3-acetamide amidohydrolase | H2O + indole-3-acetamide <-> NH4(+) + indole-3-acetate | intracellular | 3.5.1.4 | SMU_1218 | -
L-Tryptophan:2-oxoglutarate aminotransferase | 2-oxoglutarate + L-tryptophan zwitterion <-> 3-(indol-3-yl)pyruvate + L-glutamate | intracellular | 2.6.1.27 | MetaCyc_GC7Z_41_MONOMER | -
Indolelactate:NAD+ oxidoreductase | H(+) + NADH(2-) + 3-(indol-3-yl)pyruvate <-> 3-(indol-3-yl)lactate + NAD(+) | intracellular | 1.1.1.110 | MetaCyc_GC7Z_1628_MONOMER | -
(S)-3-Hydroxybutanoyl-CoA hydro-lyase | H2O + crotonoyl-CoA(4-) <-> (S)-3-hydroxybutanoyl-CoA(4-) | intracellular | 4.2.1.-, 4.2.1.116, 4.2.1.17, 4.2.1.55 | MetaCyc_GC7Z_1634_MONOMER | -
R04293 | H2O + quinolinate(2-) <-> cis,cis-2-amino-3-(3-oxoprop-1-enyl)but-2-enedioate | intracellular | - | - | -